One subsystem of AGORA2 Streptococcus agalactiae LADL 05 108a, a genome-scale metabolic model of Streptococcus agalactiae LADL 05 108a, version 2.01: 12 reactions and 15 genes.

1. 3,4-Dihydroxy-2-butanone-4-phosphate synthase, EC 4.1.99.12
   D-ribulose 5-phosphate(2-) -> 3,4-dihydroxy-2-butanone 4-phosphate + Formate + proton  (cytosol)
   Genes: QZ37_RS03275 and QZ37_RS03275

2. riboflavin synthase, EC 2.5.1.9
   4-(1-D-Ribitylamino)-5-aminouracil + 3,4-dihydroxy-2-butanone 4-phosphate -> 6,7-Dimethyl-8-(1-D-ribityl)lumazine + 2 Water + hydrogenphosphate  (cytosol)
   Genes: QZ37_RS03280 or WP_000152412.1

3. riboflavin synthase, EC 2.5.1.9
   2 6,7-Dimethyl-8-(1-D-ribityl)lumazine -> 4-(1-D-Ribitylamino)-5-aminouracil + Riboflavin  (cytosol)
   Genes: QZ37_RS03270

4. Riboflavin Kinase, EC 2.7.1.26
   ATP + Riboflavin -> ADP + FMN + proton  (cytosol)
   Genes: QZ37_RS04360 and QZ37_RS04360

5. Acid Phosphatase (FMN), EC 3.1.3.2
   FMN + Water -> hydrogenphosphate + Riboflavin  (cytosol)
   Genes: WP_038808640.1

6. FMN Adenylyltransferase, EC 2.7.7.2
   ATP + FMN + proton -> Flavin adenine dinucleotide oxidized + Diphosphate  (cytosol)
   Genes: QZ37_RS04360 and QZ37_RS04360

7. FMN reductase, EC 1.5.1.29
   FMN + proton + Nicotinamide adenine dinucleotide - reduced -> Reduced FMN + Nicotinamide adenine dinucleotide  (cytosol)
   Genes: QOR44_RS05405 [WP_000766628.1] or WP_000673637.1

8. GTP cyclohydrolase II, EC 3.5.4.25
   GTP + 3 Water -> 2,5-Diamino-6-hydroxy-4-(5-phosphoribosylamino)-pyrimidine + Formate + 2 proton + Diphosphate  (cytosol)
   Genes: QZ37_RS03275

9. diaminohydroxyphosphoribosylaminopyrimidine deaminase, EC 3.5.4.26
   2,5-Diamino-6-hydroxy-4-(5-phosphoribosylamino)-pyrimidine + Water + proton -> 5-Amino-6-(5-phosphoribosylamino)uracil + Ammonium  (cytosol)
   Genes: QZ37_RS03265 and QZ37_RS03265

10. 5-amino-6-(5-phosphoribosylamino)uracil reductase, EC 1.1.1.193
   5-Amino-6-(5-phosphoribosylamino)uracil + proton + Nicotinamide adenine dinucleotide phosphate - reduced -> 5-Amino-6-(5-phosphoribitylamino)uracil + Nicotinamide adenine dinucleotide phosphate  (cytosol)
   Genes: QZ37_RS03265 or QZ37_RS03265

11. pyrimidine phosphatase, EC 3.1.3.-
   5-Amino-6-(5-phosphoribitylamino)uracil + Water -> 4-(1-D-Ribitylamino)-5-aminouracil + hydrogenphosphate  (cytosol)

12. GTP diphosphokinase, EC 2.7.6.5
   ATP + GTP -> AMP + Guanosine 3-diphosphate 5-triphosphate + proton  (cytosol)
   Genes: QZ37_RS08185 or (WP_000449636.1 or WP_000237870.1 or WP_000061340.1 or QZ37_RS05570 or QZ37_RS04740)

Subsystem: Vitamin B2 metabolism